One subsystem of Male whole body metabolic reconstruction, Harvey. (Digital-Metabolic-Twin-Centre/gpuGEM), a genome-scale metabolic model of Homo sapiens: 47122 reactions and 439 genes (part 90 of 230).
The model file names no subsystems; reactions are grouped by the subsystem or pathway that their identifiers have in BiGG, VMH, KEGG or MetaCyc, so a group may be only a fragment of its pathway.

reaction | equation | compartment | EC | gene rule | PMID
Kidney_DURIt[bcK] | Kidney_duri [bcK] ⇌ Kidney_duri [cytosol] | several | - | SLC29A2 | -
Kidney_r2447 | Kidney_na1 [extracellular space] + Kidney_duri [extracellular space] → Kidney_na1 [cytosol] + Kidney_duri [cytosol] | several | - | SLC28A1 or SLC28A3 | -
Kidney_EX_duri(e)_[u] | Kidney_duri [extracellular space] → duri [compartment u] | several | - | - | -
Kidney_EX_duri(e)_[bcK] | Kidney_duri [extracellular space] → Kidney_duri [bcK] | several | - | - | -
Kidney_EX_duri[bcK]_[bc] | Kidney_duri [bcK] → duri [bc] | several | - | - | -
BBB_DURI[CSF]upt | duri [bc] → duri [csf] | several | - | - | -
BBB_DURI[CSF]exp | duri [csf] → duri [bc] | several | - | - | -
Pancreas_EX_duri(e)_[bc] | duri [bc] → Pancreas_duri [extracellular space] | several | - | - | -
Spleen_EX_duri(e)_[bc] | Spleen_duri [extracellular space] ⇌ duri [bc] | several | - | - | -
Liver_EX_duri(e)_[bc] | Liver_duri [extracellular space] ⇌ duri [bc] | several | - | - | -
Brain_EX_duri(e)_[csf] | Brain_duri [extracellular space] ⇌ duri [csf] | several | - | - | -
Kidney_r2447[bcK] | Kidney_na1 [bcK] + Kidney_duri [bcK] → Kidney_na1 [cytosol] + Kidney_duri [cytosol] | several | - | SLC28A1 or SLC28A3 | -
sIEC_EX_fru(e)_[bc] | sIEC_fru [extracellular space] → fru [bc] | several | - | - | -
BBB_FRU[CSF]upt | fru [bc] → fru [csf] | several | - | - | -
Brain_EX_fru(e)_[csf] | Brain_fru [extracellular space] ⇌ fru [csf] | several | - | - | -
BBB_FRU[CSF]exp | fru [csf] → fru [bc] | several | - | - | -
Lung_EX_fru(e)_[bc] | Lung_fru [extracellular space] ⇌ fru [bc] | several | - | - | -
Muscle_EX_fru(e)_[bc] | Muscle_fru [extracellular space] ⇌ fru [bc] | several | - | - | -
Heart_EX_fru(e)_[bc] | Heart_fru [extracellular space] ⇌ fru [bc] | several | - | - | -
Agland_EX_fru(e)_[bc] | Agland_fru [extracellular space] ⇌ fru [bc] | several | - | - | -
Urinarybladder_EX_fru(e)_[bc] | Urinarybladder_fru [extracellular space] ⇌ fru [bc] | several | - | - | -
Testis_EX_fru(e)_[bc] | Testis_fru [extracellular space] ⇌ fru [bc] | several | - | - | -
RBC_EX_fru(e)_[bc] | RBC_fru [extracellular space] ⇌ fru [bc] | several | - | - | -
Kidney_EX_fru(e)_[bc] | fru [bc] → Kidney_fru [extracellular space] | several | - | - | -
Kidney_EX_fru(e)_[u] | Kidney_fru [extracellular space] → fru [compartment u] | several | - | - | -
Kidney_EX_fru(e)_[bcK] | Kidney_fru [extracellular space] → Kidney_fru [bcK] | several | - | - | -
Kidney_EX_fru[bcK]_[bc] | Kidney_fru [bcK] → fru [bc] | several | - | - | -
Prostate_EX_fru(e)_[bc] | Prostate_fru [extracellular space] ⇌ fru [bc] | several | - | - | -
Bcells_EX_fru(e)_[bc] | Bcells_fru [extracellular space] ⇌ fru [bc] | several | - | - | -
Liver_EX_fru(e)_[bc] | Liver_fru [extracellular space] ⇌ fru [bc] | several | - | - | -
Pancreas_EX_fru(e)_[bc] | fru [bc] → Pancreas_fru [extracellular space] | several | - | - | -
Stomach_EX_fru(e)_[bc] | Stomach_fru [extracellular space] ⇌ fru [bc] | several | - | - | -
sIEC_EX_gal(e)_[bc] | sIEC_gal [extracellular space] → gal [bc] | several | - | - | -
Liver_EX_gal(e)_[bc] | Liver_gal [extracellular space] ⇌ gal [bc] | several | - | - | -
Gall_EX_gal(e)_[bc] | gal [bc] → Gall_gal [extracellular space] | several | - | - | -
Lung_EX_gal(e)_[bc] | Lung_gal [extracellular space] ⇌ gal [bc] | several | - | - | -
Muscle_EX_gal(e)_[bc] | Muscle_gal [extracellular space] ⇌ gal [bc] | several | - | - | -
Skin_EX_gal(e)_[bc] | Skin_gal [extracellular space] ⇌ gal [bc] | several | - | - | -
Adipocytes_EX_gal(e)_[bc] | Adipocytes_gal [extracellular space] ⇌ gal [bc] | several | - | - | -
Heart_EX_gal(e)_[bc] | Heart_gal [extracellular space] ⇌ gal [bc] | several | - | - | -
Agland_EX_gal(e)_[bc] | Agland_gal [extracellular space] ⇌ gal [bc] | several | - | - | -
Urinarybladder_EX_gal(e)_[bc] | Urinarybladder_gal [extracellular space] ⇌ gal [bc] | several | - | - | -
Thyroidgland_EX_gal(e)_[bc] | Thyroidgland_gal [extracellular space] ⇌ gal [bc] | several | - | - | -
Pthyroidgland_EX_gal(e)_[bc] | Pthyroidgland_gal [extracellular space] ⇌ gal [bc] | several | - | - | -
Stomach_EX_gal(e)_[bc] | Stomach_gal [extracellular space] ⇌ gal [bc] | several | - | - | -
Testis_EX_gal(e)_[bc] | Testis_gal [extracellular space] ⇌ gal [bc] | several | - | - | -
Prostate_EX_gal(e)_[bc] | Prostate_gal [extracellular space] ⇌ gal [bc] | several | - | - | -
Bcells_EX_gal(e)_[bc] | Bcells_gal [extracellular space] ⇌ gal [bc] | several | - | - | -
Nkcells_EX_gal(e)_[bc] | Nkcells_gal [extracellular space] ⇌ gal [bc] | several | - | - | -
Monocyte_EX_gal(e)_[bc] | Monocyte_gal [extracellular space] ⇌ gal [bc] | several | - | - | -
Kidney_EX_gal(e)_[bc] | gal [bc] → Kidney_gal [extracellular space] | several | - | - | -
Kidney_HMR_8877 | 2 Kidney_na1 [extracellular space] + Kidney_gal [extracellular space] → 2 Kidney_na1 [cytosol] + Kidney_gal [cytosol] | several | - | SLC5A1 | -
Kidney_EX_gal(e)_[u] | Kidney_gal [extracellular space] → gal [compartment u] | several | - | - | -
BBB_GAL[CSF]upt | gal [bc] → gal [csf] | several | - | - | -
Brain_EX_gal(e)_[csf] | Brain_gal [extracellular space] ⇌ gal [csf] | several | - | - | -
Scord_EX_gal(e)_[csf] | Scord_gal [extracellular space] ⇌ gal [csf] | several | - | - | -
BBB_GAL[CSF]exp | gal [csf] → gal [bc] | several | - | - | -
Spleen_EX_gal(e)_[bc] | Spleen_gal [extracellular space] ⇌ gal [bc] | several | - | - | -
Retina_EX_gal(e)_[bc] | Retina_gal [extracellular space] ⇌ gal [bc] | several | - | - | -
CD4Tcells_EX_gal(e)_[bc] | CD4Tcells_gal [extracellular space] ⇌ gal [bc] | several | - | - | -
Colon_EX_gal(e)_[bc] | gal [bc] → Colon_gal [extracellular space] | several | - | - | -
Pancreas_EX_gal(e)_[bc] | gal [bc] → Pancreas_gal [extracellular space] | several | - | - | -
RBC_EX_gal(e)_[bc] | RBC_gal [extracellular space] ⇌ gal [bc] | several | - | - | -
sIEC_EX_gam(e)_[bc] | sIEC_gam [extracellular space] → gam [bc] | several | - | - | -
Colon_EX_gam(e)_[bc] | gam [bc] → Colon_gam [extracellular space] | several | - | - | -
Liver_EX_gam(e)_[bc] | Liver_gam [extracellular space] ⇌ gam [bc] | several | - | - | -
Pancreas_EX_gam(e)_[bc] | gam [bc] → Pancreas_gam [extracellular space] | several | - | - | -
Pancreas_GAMt1r | Pancreas_gam [extracellular space] ⇌ Pancreas_gam [cytosol] | several | - | SLC2A1 or SLC2A4 or SLC2A2 | -
Pancreas_GAMt1r[luP] | Pancreas_gam [luP] ⇌ Pancreas_gam [cytosol] | several | - | SLC2A1 or SLC2A4 or SLC2A2 | -
Kidney_EX_gam(e)_[bc] | gam [bc] → Kidney_gam [extracellular space] | several | - | - | -
Kidney_GAMt1r | Kidney_gam [extracellular space] ⇌ Kidney_gam [cytosol] | several | - | SLC2A1 or SLC2A4 or SLC2A2 | -
Kidney_GAMt1r[bcK] | Kidney_gam [bcK] ⇌ Kidney_gam [cytosol] | several | - | SLC2A1 or SLC2A4 or SLC2A2 | -
Kidney_EX_gam(e)_[u] | Kidney_gam [extracellular space] → gam [compartment u] | several | - | - | -
Kidney_EX_gam(e)_[bcK] | Kidney_gam [extracellular space] → Kidney_gam [bcK] | several | - | - | -
Kidney_EX_gam[bcK]_[bc] | Kidney_gam [bcK] → gam [bc] | several | - | - | -
Muscle_EX_gam(e)_[bc] | Muscle_gam [extracellular space] ⇌ gam [bc] | several | - | - | -
Adipocytes_EX_gam(e)_[bc] | Adipocytes_gam [extracellular space] ⇌ gam [bc] | several | - | - | -
Heart_EX_gam(e)_[bc] | Heart_gam [extracellular space] ⇌ gam [bc] | several | - | - | -
RBC_EX_gam(e)_[bc] | RBC_gam [extracellular space] ⇌ gam [bc] | several | - | - | -
BBB_GAM[CSF]upt | gam [bc] → gam [csf] | several | - | - | -
Brain_EX_gam(e)_[csf] | Brain_gam [extracellular space] ⇌ gam [csf] | several | - | - | -
BBB_GAM[CSF]exp | gam [csf] → gam [bc] | several | - | - | -
Pthyroidgland_EX_gam(e)_[bc] | Pthyroidgland_gam [extracellular space] ⇌ gam [bc] | several | - | - | -
sIEC_EX_glu_L(e)_[bc] | sIEC_glu_L [extracellular space] → glu_L [bc] | several | - | - | -
sIEC_EX_gsn(e)_[bc] | sIEC_gsn [extracellular space] → gsn [bc] | several | - | - | -
Colon_EX_gsn(e)_[bc] | gsn [bc] → Colon_gsn [extracellular space] | several | - | - | -
Gall_EX_gsn(e)_[bc] | gsn [bc] → Gall_gsn [extracellular space] | several | - | - | -
Pancreas_EX_gsn(e)_[bc] | gsn [bc] → Pancreas_gsn [extracellular space] | several | - | - | -
Kidney_EX_gsn(e)_[bc] | gsn [bc] → Kidney_gsn [extracellular space] | several | - | - | -
Kidney_EX_gsn(e)_[u] | Kidney_gsn [extracellular space] → gsn [compartment u] | several | - | - | -
Kidney_EX_gsn(e)_[bcK] | Kidney_gsn [extracellular space] → Kidney_gsn [bcK] | several | - | - | -
Kidney_EX_gsn[bcK]_[bc] | Kidney_gsn [bcK] → gsn [bc] | several | - | - | -
Lung_EX_gsn(e)_[bc] | Lung_gsn [extracellular space] ⇌ gsn [bc] | several | - | - | -
Muscle_EX_gsn(e)_[bc] | Muscle_gsn [extracellular space] ⇌ gsn [bc] | several | - | - | -
Skin_EX_gsn(e)_[bc] | Skin_gsn [extracellular space] ⇌ gsn [bc] | several | - | - | -
Heart_EX_gsn(e)_[bc] | Heart_gsn [extracellular space] ⇌ gsn [bc] | several | - | - | -
Testis_EX_gsn(e)_[bc] | Testis_gsn [extracellular space] ⇌ gsn [bc] | several | - | - | -
Prostate_EX_gsn(e)_[bc] | Prostate_gsn [extracellular space] ⇌ gsn [bc] | several | - | - | -
Agland_EX_gsn(e)_[bc] | Agland_gsn [extracellular space] ⇌ gsn [bc] | several | - | - | -
Liver_EX_gsn(e)_[bc] | Liver_gsn [extracellular space] ⇌ gsn [bc] | several | - | - | -
sIEC_EX_h(e)_[bc] | sIEC_h [extracellular space] → H+ [bc] | several | - | - | -
sIEC_EX_h2o(e)_[bc] | sIEC_h2o [extracellular space] → H2O [bc] | several | - | - | -
sIEC_EX_hdcea(e)_[bc] | sIEC_hdcea [extracellular space] → hdcea [bc] | several | - | - | -
sIEC_EX_ins(e)_[bc] | sIEC_ins [extracellular space] → ins [bc] | several | - | - | -
Liver_EX_ins(e)_[bc] | Liver_ins [extracellular space] ⇌ ins [bc] | several | - | - | -
Pancreas_EX_ins(e)_[bc] | ins [bc] → Pancreas_ins [extracellular space] | several | - | - | -
Spleen_EX_ins(e)_[bc] | Spleen_ins [extracellular space] ⇌ ins [bc] | several | - | - | -
Lung_EX_ins(e)_[bc] | Lung_ins [extracellular space] ⇌ ins [bc] | several | - | - | -
Muscle_EX_ins(e)_[bc] | Muscle_ins [extracellular space] ⇌ ins [bc] | several | - | - | -
Heart_EX_ins(e)_[bc] | Heart_ins [extracellular space] ⇌ ins [bc] | several | - | - | -
Thyroidgland_EX_ins(e)_[bc] | Thyroidgland_ins [extracellular space] ⇌ ins [bc] | several | - | - | -
Testis_EX_ins(e)_[bc] | Testis_ins [extracellular space] ⇌ ins [bc] | several | - | - | -
Prostate_EX_ins(e)_[bc] | Prostate_ins [extracellular space] ⇌ ins [bc] | several | - | - | -
Kidney_EX_ins(e)_[bc] | ins [bc] → Kidney_ins [extracellular space] | several | - | - | -
Kidney_EX_ins(e)_[u] | Kidney_ins [extracellular space] → ins [compartment u] | several | - | - | -
Kidney_EX_ins(e)_[bcK] | Kidney_ins [extracellular space] → Kidney_ins [bcK] | several | - | - | -
Kidney_EX_ins[bcK]_[bc] | Kidney_ins [bcK] → ins [bc] | several | - | - | -
BBB_INS[CSF]upt | ins [bc] → ins [csf] | several | - | - | -
Brain_EX_ins(e)_[csf] | Brain_ins [extracellular space] ⇌ ins [csf] | several | - | - | -
BBB_INS[CSF]exp | ins [csf] → ins [bc] | several | - | - | -
RBC_EX_ins(e)_[bc] | RBC_ins [extracellular space] ⇌ ins [bc] | several | - | - | -
Colon_EX_ins(e)_[bc] | ins [bc] → Colon_ins [extracellular space] | several | - | - | -
sIEC_EX_lac_L(e)_[bc] | sIEC_lac_L [extracellular space] → lac_L [bc] | several | - | - | -
sIEC_EX_leu_L(e)_[bc] | sIEC_leu_L [extracellular space] → leu_L [bc] | several | - | - | -
sIEC_EX_lnlc(e)_[bc] | sIEC_lnlc [extracellular space] → lnlc [bc] | several | - | - | -
sIEC_EX_lnlnca(e)_[bc] | sIEC_lnlnca [extracellular space] → lnlnca [bc] | several | - | - | -
sIEC_EX_lnlncg(e)_[bc] | sIEC_lnlncg [extracellular space] → lnlncg [bc] | several | - | - | -
sIEC_EX_lpchol_hs(e)_[bc] | sIEC_lpchol_hs [extracellular space] → lpchol_hs [bc] | several | - | - | -
Liver_EX_lpchol_hs(e)_[bc] | Liver_lpchol_hs [extracellular space] ⇌ lpchol_hs [bc] | several | - | - | -
Spleen_EX_lpchol_hs(e)_[bc] | Spleen_lpchol_hs [extracellular space] ⇌ lpchol_hs [bc] | several | - | - | -
BBB_LPCHOL_HS[CSF]upt | lpchol_hs [bc] → lpchol_hs [csf] | several | - | - | -
Brain_EX_lpchol_hs(e)_[csf] | Brain_lpchol_hs [extracellular space] ⇌ lpchol_hs [csf] | several | - | - | -
Scord_EX_lpchol_hs(e)_[csf] | Scord_lpchol_hs [extracellular space] ⇌ lpchol_hs [csf] | several | - | - | -
BBB_LPCHOL_HS[CSF]exp | lpchol_hs [csf] → lpchol_hs [bc] | several | - | - | -
Lung_EX_lpchol_hs(e)_[bc] | Lung_lpchol_hs [extracellular space] ⇌ lpchol_hs [bc] | several | - | - | -
Muscle_EX_lpchol_hs(e)_[bc] | Muscle_lpchol_hs [extracellular space] ⇌ lpchol_hs [bc] | several | - | - | -
Skin_EX_lpchol_hs(e)_[bc] | Skin_lpchol_hs [extracellular space] ⇌ lpchol_hs [bc] | several | - | - | -
Adipocytes_EX_lpchol_hs(e)_[bc] | Adipocytes_lpchol_hs [extracellular space] ⇌ lpchol_hs [bc] | several | - | - | -
Heart_EX_lpchol_hs(e)_[bc] | Heart_lpchol_hs [extracellular space] ⇌ lpchol_hs [bc] | several | - | - | -
Agland_EX_lpchol_hs(e)_[bc] | Agland_lpchol_hs [extracellular space] ⇌ lpchol_hs [bc] | several | - | - | -
Urinarybladder_EX_lpchol_hs(e)_[bc] | Urinarybladder_lpchol_hs [extracellular space] ⇌ lpchol_hs [bc] | several | - | - | -
Thyroidgland_EX_lpchol_hs(e)_[bc] | Thyroidgland_lpchol_hs [extracellular space] ⇌ lpchol_hs [bc] | several | - | - | -
Pthyroidgland_EX_lpchol_hs(e)_[bc] | Pthyroidgland_lpchol_hs [extracellular space] ⇌ lpchol_hs [bc] | several | - | - | -
Stomach_EX_lpchol_hs(e)_[bc] | Stomach_lpchol_hs [extracellular space] ⇌ lpchol_hs [bc] | several | - | - | -
Testis_EX_lpchol_hs(e)_[bc] | Testis_lpchol_hs [extracellular space] ⇌ lpchol_hs [bc] | several | - | - | -
Prostate_EX_lpchol_hs(e)_[bc] | Prostate_lpchol_hs [extracellular space] ⇌ lpchol_hs [bc] | several | - | - | -
Nkcells_EX_lpchol_hs(e)_[bc] | Nkcells_lpchol_hs [extracellular space] ⇌ lpchol_hs [bc] | several | - | - | -
Platelet_EX_lpchol_hs(e)_[bc] | Platelet_lpchol_hs [extracellular space] ⇌ lpchol_hs [bc] | several | - | - | -
Kidney_EX_lpchol_hs(e)_[bc] | lpchol_hs [bc] → Kidney_lpchol_hs [extracellular space] | several | - | - | -
Kidney_LPCHOLt | Kidney_lpchol_hs [extracellular space] ⇌ Kidney_lpchol_hs [cytosol] | several | - | - | -
Kidney_LPCHOLt[bcK] | Kidney_lpchol_hs [bcK] ⇌ Kidney_lpchol_hs [cytosol] | several | - | - | -
Kidney_EX_lpchol_hs(e)_[u] | Kidney_lpchol_hs [extracellular space] → lpchol_hs [compartment u] | several | - | - | -
Kidney_EX_lpchol_hs(e)_[bcK] | Kidney_lpchol_hs [extracellular space] → Kidney_lpchol_hs [bcK] | several | - | - | -
Kidney_EX_lpchol_hs[bcK]_[bc] | Kidney_lpchol_hs [bcK] → lpchol_hs [bc] | several | - | - | -
Pancreas_EX_lpchol_hs(e)_[bc] | lpchol_hs [bc] → Pancreas_lpchol_hs [extracellular space] | several | - | - | -
Pancreas_LPCHOLt | Pancreas_lpchol_hs [extracellular space] ⇌ Pancreas_lpchol_hs [cytosol] | several | - | - | -
sIEC_EX_man(e)_[bc] | sIEC_man [extracellular space] → man [bc] | several | - | - | -
Colon_EX_man(e)_[bc] | man [bc] → Colon_man [extracellular space] | several | - | - | -
Liver_EX_man(e)_[bc] | Liver_man [extracellular space] ⇌ man [bc] | several | - | - | -
Gall_EX_man(e)_[bc] | man [bc] → Gall_man [extracellular space] | several | - | - | -
Pancreas_EX_man(e)_[bc] | man [bc] → Pancreas_man [extracellular space] | several | - | - | -
Kidney_EX_man(e)_[bc] | man [bc] → Kidney_man [extracellular space] | several | - | - | -
Kidney_EX_man(e)_[u] | Kidney_man [extracellular space] → man [compartment u] | several | - | - | -
Kidney_EX_man(e)_[bcK] | Kidney_man [extracellular space] → Kidney_man [bcK] | several | - | - | -
Kidney_EX_man[bcK]_[bc] | Kidney_man [bcK] → man [bc] | several | - | - | -
Lung_EX_man(e)_[bc] | Lung_man [extracellular space] ⇌ man [bc] | several | - | - | -
Muscle_EX_man(e)_[bc] | Muscle_man [extracellular space] ⇌ man [bc] | several | - | - | -
Retina_EX_man(e)_[bc] | Retina_man [extracellular space] ⇌ man [bc] | several | - | - | -
Heart_EX_man(e)_[bc] | Heart_man [extracellular space] ⇌ man [bc] | several | - | - | -
Agland_EX_man(e)_[bc] | Agland_man [extracellular space] ⇌ man [bc] | several | - | - | -
Urinarybladder_EX_man(e)_[bc] | Urinarybladder_man [extracellular space] ⇌ man [bc] | several | - | - | -
Thyroidgland_EX_man(e)_[bc] | Thyroidgland_man [extracellular space] ⇌ man [bc] | several | - | - | -
Stomach_EX_man(e)_[bc] | Stomach_man [extracellular space] ⇌ man [bc] | several | - | - | -
Testis_EX_man(e)_[bc] | Testis_man [extracellular space] ⇌ man [bc] | several | - | - | -
Prostate_EX_man(e)_[bc] | Prostate_man [extracellular space] ⇌ man [bc] | several | - | - | -
Bcells_EX_man(e)_[bc] | Bcells_man [extracellular space] ⇌ man [bc] | several | - | - | -
CD4Tcells_EX_man(e)_[bc] | CD4Tcells_man [extracellular space] ⇌ man [bc] | several | - | - | -
Nkcells_EX_man(e)_[bc] | Nkcells_man [extracellular space] ⇌ man [bc] | several | - | - | -
Monocyte_EX_man(e)_[bc] | Monocyte_man [extracellular space] ⇌ man [bc] | several | - | - | -
Platelet_EX_man(e)_[bc] | Platelet_man [extracellular space] ⇌ man [bc] | several | - | - | -
RBC_EX_man(e)_[bc] | RBC_man [extracellular space] ⇌ man [bc] | several | - | - | -
BBB_MAN[CSF]upt | man [bc] → man [csf] | several | - | - | -
Brain_EX_man(e)_[csf] | Brain_man [extracellular space] ⇌ man [csf] | several | - | - | -
BBB_MAN[CSF]exp | man [csf] → man [bc] | several | - | - | -
Spleen_EX_man(e)_[bc] | Spleen_man [extracellular space] ⇌ man [bc] | several | - | - | -
Skin_EX_man(e)_[bc] | Skin_man [extracellular space] ⇌ man [bc] | several | - | - | -
Pthyroidgland_EX_man(e)_[bc] | Pthyroidgland_man [extracellular space] ⇌ man [bc] | several | - | - | -
Scord_EX_man(e)_[csf] | Scord_man [extracellular space] ⇌ man [csf] | several | - | - | -
sIEC_EX_met_L(e)_[bc] | sIEC_met_L [extracellular space] → met_L [bc] | several | - | - | -
sIEC_EX_na1(e)_[bc] | sIEC_na1 [extracellular space] → Sodium [bc] | several | - | - | -
sIEC_EX_o2(e)_[bc] | sIEC_o2 [extracellular space] ⇌ RBC_o2 [bc] | several | - | - | -
Colon_EX_o2(e)_[bc] | RBC_o2 [bc] → Colon_o2 [extracellular space] | several | - | - | -
Colon_O2t | Colon_o2 [extracellular space] ⇌ Colon_o2 [cytosol] | several | - | - | -
Colon_O2ter | Colon_o2 [cytosol] ⇌ Colon_o2 [endoplasmic reticulum] | several | - | - | -
Colon_O2tm | Colon_o2 [cytosol] ⇌ Colon_o2 [mitochondrion] | several | - | - | -
Colon_O2tn | Colon_o2 [cytosol] ⇌ Colon_o2 [nucleus] | several | - | - | -
Colon_O2tp | Colon_o2 [cytosol] ⇌ Colon_o2 [compartment x] | several | - | - | -
Colon_O2t[luC] | Colon_o2 [luC] ⇌ Colon_o2 [cytosol] | several | - | - | -
Liver_EX_o2(e)_[bc] | RBC_o2 [bc] → Liver_o2 [extracellular space] | several | - | - | -
Liver_O2t | Liver_o2 [extracellular space] ⇌ Liver_o2 [cytosol] | several | - | - | -
Liver_O2ter | Liver_o2 [cytosol] ⇌ Liver_o2 [endoplasmic reticulum] | several | - | - | -
Liver_O2tm | Liver_o2 [cytosol] ⇌ Liver_o2 [mitochondrion] | several | - | - | -
Liver_O2tp | Liver_o2 [cytosol] ⇌ Liver_o2 [compartment x] | several | - | - | -
Liver_O2t[bpL] | Liver_o2 [bpL] ⇌ Liver_o2 [cytosol] | several | - | - | -
Gall_EX_o2(e)_[bc] | RBC_o2 [bc] → Gall_o2 [extracellular space] | several | - | - | -
Gall_O2t | Gall_o2 [extracellular space] ⇌ Gall_o2 [cytosol] | several | - | - | -
Gall_O2ter | Gall_o2 [cytosol] ⇌ Gall_o2 [endoplasmic reticulum] | several | - | - | -
Gall_O2tm | Gall_o2 [cytosol] ⇌ Gall_o2 [mitochondrion] | several | - | - | -
Gall_O2tp | Gall_o2 [cytosol] ⇌ Gall_o2 [compartment x] | several | - | - | -
Gall_O2t[bpG] | Gall_o2 [bpG] ⇌ Gall_o2 [cytosol] | several | - | - | -
Pancreas_EX_o2(e)_[bc] | RBC_o2 [bc] → Pancreas_o2 [extracellular space] | several | - | - | -
Pancreas_O2t | Pancreas_o2 [extracellular space] ⇌ Pancreas_o2 [cytosol] | several | - | - | -
Pancreas_O2ter | Pancreas_o2 [cytosol] ⇌ Pancreas_o2 [endoplasmic reticulum] | several | - | - | -
Pancreas_O2tm | Pancreas_o2 [cytosol] ⇌ Pancreas_o2 [mitochondrion] | several | - | - | -
Pancreas_O2tp | Pancreas_o2 [cytosol] ⇌ Pancreas_o2 [compartment x] | several | - | - | -
Pancreas_O2t[luP] | Pancreas_o2 [luP] ⇌ Pancreas_o2 [cytosol] | several | - | - | -
Pancreas_O2t[bpP] | Pancreas_o2 [bpP] ⇌ Pancreas_o2 [cytosol] | several | - | - | -
Kidney_EX_o2(e)_[bc] | RBC_o2 [bc] → Kidney_o2 [extracellular space] | several | - | - | -
Kidney_O2t | Kidney_o2 [extracellular space] ⇌ Kidney_o2 [cytosol] | several | - | - | -
Kidney_O2ter | Kidney_o2 [cytosol] ⇌ Kidney_o2 [endoplasmic reticulum] | several | - | - | -
Kidney_O2tm | Kidney_o2 [cytosol] ⇌ Kidney_o2 [mitochondrion] | several | - | - | -
Kidney_O2tp | Kidney_o2 [cytosol] ⇌ Kidney_o2 [compartment x] | several | - | - | -
Kidney_EX_o2(e)_[bcK] | Kidney_o2 [extracellular space] → Kidney_o2 [bcK] | several | - | - | -
Kidney_EX_o2[bcK]_[bc] | Kidney_o2 [bcK] → RBC_o2 [bc] | several | - | - | -
Spleen_EX_o2(e)_[bc] | RBC_o2 [bc] → Spleen_o2 [extracellular space] | several | - | - | -
Spleen_O2t | Spleen_o2 [extracellular space] ⇌ Spleen_o2 [cytosol] | several | - | - | -
Spleen_O2ter | Spleen_o2 [cytosol] ⇌ Spleen_o2 [endoplasmic reticulum] | several | - | - | -
Spleen_O2tm | Spleen_o2 [cytosol] ⇌ Spleen_o2 [mitochondrion] | several | - | - | -
Spleen_O2tp | Spleen_o2 [cytosol] ⇌ Spleen_o2 [compartment x] | several | - | - | -
Muscle_EX_o2(e)_[bc] | RBC_o2 [bc] → Muscle_o2 [extracellular space] | several | - | - | -
Muscle_O2t | Muscle_o2 [extracellular space] ⇌ Muscle_o2 [cytosol] | several | - | - | -
Muscle_O2ter | Muscle_o2 [cytosol] ⇌ Muscle_o2 [endoplasmic reticulum] | several | - | - | -
Muscle_O2tm | Muscle_o2 [cytosol] ⇌ Muscle_o2 [mitochondrion] | several | - | - | -
Muscle_O2tp | Muscle_o2 [cytosol] ⇌ Muscle_o2 [compartment x] | several | - | - | -
Skin_EX_o2(e)_[bc] | RBC_o2 [bc] → Skin_o2 [extracellular space] | several | - | - | -
Skin_O2t | Skin_o2 [extracellular space] ⇌ Skin_o2 [cytosol] | several | - | - | -
Skin_O2ter | Skin_o2 [cytosol] ⇌ Skin_o2 [endoplasmic reticulum] | several | - | - | -
Skin_O2tm | Skin_o2 [cytosol] ⇌ Skin_o2 [mitochondrion] | several | - | - | -
Skin_CYOOm3 | Skin_o2 [mitochondrion] + 7.92 Skin_h [mitochondrion] + 4 Skin_focytC [mitochondrion] → 1.96 Skin_h2o [mitochondrion] + 4 Skin_ficytC [mitochondrion] + 0.02 Skin_o2s [mitochondrion] + 4 Skin_h [compartment i] | several | - | COX8A and COX7A2 and COX5B and COX4I1 and COX8C and COX7A2L and COX7C and MT-CO1 and COX7B and COX6A2 and COX6C and MT-CO2 and COX5A and COX6B2 and MT-CO3 and COX7B2 and COX7A1 and COX6B1 and COX4I2 and COX6A1 | -
Skin_L_LACDcm | 2 Skin_ficytC [mitochondrion] + Skin_lac_L [cytosol] → 2 Skin_h [cytosol] + Skin_pyr [cytosol] + 2 Skin_focytC [mitochondrion] | several | - | CYB5D1 | -
Skin_CYOOm2 | Skin_o2 [mitochondrion] + 8 Skin_h [mitochondrion] + 4 Skin_focytC [mitochondrion] → 2 Skin_h2o [mitochondrion] + 4 Skin_ficytC [mitochondrion] + 4 Skin_h [compartment i] | several | - | (UQCRC1 and UQCRH and MT-CYB and UQCR11 and UQCR10 and UQCRC2 and CYC1 and UQCRFS1 and UQCRQ and UQCRB and COX6A1 and COX7A2 and COX6B1 and COX7C and COX4I1 and COX7B and COX5B and COX6A2 and COX6C and COX7B2 and COX8A and COX5A and COX8C) or (UQCRC1 and UQCRH and UQCR10 and UQCR11 and MT-CYB and UQCRC2 and UQCRFS1 and CYC1 and UQCRQ and UQCRB and COX6A1 and COX7A2 and COX6B1 and COX7C and COX4I1 and COX7B and COX5B and COX6A2 and COX6C and COX7B2 and COX8A and COX5A and COX8C) | -
Skin_SULFOX | Skin_h2o [cytosol] + Skin_so3 [cytosol] + 2 Skin_ficytC [mitochondrion] → 2 Skin_h [cytosol] + 2 Skin_focytC [mitochondrion] + Skin_so4 [cytosol] | several | - | SUOX | -
Skin_4MOPt2im | Skin_h [cytosol] + Skin_4mop [cytosol] → Skin_h [mitochondrion] + Skin_4mop [mitochondrion] | several | - | - | -
Skin_ARGtm | Skin_h [mitochondrion] + Skin_arg_L [cytosol] ⇌ Skin_h [cytosol] + Skin_arg_L [mitochondrion] | several | - | SLC25A2 or SLC25A15 | -
Skin_r2400 | Skin_h [cytosol] + Skin_orn [cytosol] + Skin_arg_L [mitochondrion] → Skin_h [mitochondrion] + Skin_arg_L [cytosol] + Skin_orn [mitochondrion] | several | - | SLC25A2 | -
Skin_ARGtD | Skin_arg_L [extracellular space] ⇌ Skin_arg_L [cytosol] | several | - | SLC7A1 or SLC7A2 or SLC7A3 | -
Skin_r1669 | Skin_arg_L [extracellular space] + Skin_citr_L [cytosol] ⇌ Skin_arg_L [cytosol] + Skin_citr_L [extracellular space] | several | - | SLC7A6 | -
Skin_arg_L_DIFF(c)_[swS] | Skin_arg_L [cytosol] → Skin_arg_L [swS] | several | - | - | -
Skin_EX_arg_L(swS)_[sw] | Skin_arg_L [swS] ⇌ arg_L [sw] | several | - | - | -
Skin_r0817 | Skin_citr_L [cytosol] ⇌ Skin_citr_L [extracellular space] | several | - | SLC7A2 | -
Skin_BHBtm | Skin_h [cytosol] + Skin_bhb [cytosol] ⇌ Skin_h [mitochondrion] + Skin_bhb [mitochondrion] | several | - | - | -
Skin_GLUt2m | Skin_h [cytosol] + Skin_glu_L [cytosol] ⇌ Skin_h [mitochondrion] + Skin_glu_L [mitochondrion] | several | - | SLC25A18 or SLC25A12 or SLC25A22 or SLC25A13 | -
Skin_ORNt3m | Skin_h [cytosol] + Skin_orn [mitochondrion] ⇌ Skin_h [mitochondrion] + Skin_orn [cytosol] | several | - | SLC25A2 or SLC25A15 | -
Skin_34HPLtm | Skin_h [cytosol] + Skin_34hpl [cytosol] ⇌ Skin_h [mitochondrion] + Skin_34hpl [mitochondrion] | several | - | - | -
Skin_PHPYRtm | Skin_h [mitochondrion] + Skin_phpyr [mitochondrion] ⇌ Skin_h [cytosol] + Skin_phpyr [cytosol] | several | - | MPC1 and MPC2 | -
Skin_ACNAMlt | Skin_h [cytosol] + Skin_acnam [cytosol] ⇌ Skin_h [compartment l] + Skin_acnam [compartment l] | several | - | SLC17A5 | -
Skin_GLCURtly | Skin_h [cytosol] + Skin_glcur [cytosol] ⇌ Skin_h [compartment l] + Skin_glcur [compartment l] | several | - | SLC17A5 | -
Skin_IDOURtly | Skin_h [cytosol] + Skin_idour [cytosol] ⇌ Skin_h [compartment l] + Skin_idour [compartment l] | several | - | SLC17A5 | -
Skin_ASNtN1 | Skin_h [cytosol] + 2 Skin_na1 [extracellular space] + Skin_asn_L [extracellular space] ⇌ Skin_h [extracellular space] + 2 Skin_na1 [cytosol] + Skin_asn_L [cytosol] | several | - | SLC38A5 or SLC38A3 | -
Skin_r2532 | Skin_asn_L [extracellular space] ⇌ Skin_asn_L [cytosol] | several | - | SLC43A1 | -
Skin_BHBt | Skin_h [extracellular space] + Skin_bhb [extracellular space] ⇌ Skin_h [cytosol] + Skin_bhb [cytosol] | several | - | - | -
Skin_BTNt2 | Skin_h [extracellular space] + Skin_btn [extracellular space] ⇌ Skin_h [cytosol] + Skin_btn [cytosol] | several | - | SLC16A1 | -
Skin_BTNt4i | Skin_h [cytosol] + Skin_btn [extracellular space] → Skin_h [extracellular space] + Skin_btn [cytosol] | several | - | SLC19A3 | -
Skin_CRNtHa | Skin_h [extracellular space] + Skin_crn [cytosol] → Skin_h [cytosol] + Skin_crn [extracellular space] | several | - | SLC22A4 | -
Skin_CRNt | Skin_crn [extracellular space] ⇌ Skin_crn [cytosol] | several | - | SLC22A5 | -
Skin_r1005 | Skin_crn [cytosol] + Skin_HC10859 [mitochondrion] ⇌ Skin_crn [mitochondrion] + Skin_HC10859 [cytosol] | several | - | - | -
Skin_r1400 | Skin_ppcoa [cytosol] + Skin_crn [mitochondrion] ⇌ Skin_ppcoa [mitochondrion] + Skin_crn [cytosol] | several | - | - | -
Skin_r2433 | Skin_acrn [cytosol] + Skin_crn [mitochondrion] ⇌ Skin_acrn [mitochondrion] + Skin_crn [cytosol] | several | - | SLC25A20 | -
Skin_ACRNtm | Skin_acrn [cytosol] ⇌ Skin_acrn [mitochondrion] | several | - | SLC25A20 | -
Skin_r2435 | Skin_crn [mitochondrion] + Skin_pmtcrn [cytosol] ⇌ Skin_crn [cytosol] + Skin_pmtcrn [mitochondrion] | several | - | SLC25A20 | -
Skin_r2438 | Skin_crn [mitochondrion] + Skin_c4crn [cytosol] ⇌ Skin_crn [cytosol] + Skin_c4crn [mitochondrion] | several | - | SLC25A20 | -
Skin_r2507 | Skin_arachd [cytosol] + Skin_crn [endoplasmic reticulum] ⇌ Skin_crn [cytosol] + Skin_arachd [endoplasmic reticulum] | several | - | - | -
Skin_ARACHDtr | Skin_arachd [cytosol] ⇌ Skin_arachd [endoplasmic reticulum] | several | - | - | -
Skin_r2513 | Skin_crn [cytosol] + Skin_lnlnca [endoplasmic reticulum] → Skin_crn [endoplasmic reticulum] + Skin_lnlnca [cytosol] | several | - | - | -
Skin_LNLNCAt | Skin_lnlnca [extracellular space] ⇌ Skin_lnlnca [cytosol] | several | - | SLC27A5 | -
Skin_CRNrtx | Skin_crn [cytosol] ⇌ Skin_crn [compartment x] | several | - | - | -
Skin_HMR_2603 | Skin_crn [cytosol] + Skin_M01729 [mitochondrion] ⇌ Skin_crn [mitochondrion] + Skin_M01729 [cytosol] | several | - | SLC22A9 or SLC22A1 or SLC25A20 or SLC25A29 or SLC22A4 | -
Skin_HMR_2612 | Skin_crn [cytosol] + Skin_ttdcrn [mitochondrion] ⇌ Skin_crn [mitochondrion] + Skin_ttdcrn [cytosol] | several | - | SLC22A9 or SLC22A1 or SLC25A20 or SLC25A29 or SLC22A4 | -
Skin_HMR_2624 | Skin_crn [cytosol] + Skin_ptdcacrn [mitochondrion] ⇌ Skin_crn [mitochondrion] + Skin_ptdcacrn [cytosol] | several | - | SLC22A9 or SLC22A1 or SLC25A20 or SLC25A29 or SLC22A4 | -
Skin_HMR_2634 | Skin_crn [cytosol] + Skin_hdd2crn [mitochondrion] ⇌ Skin_crn [mitochondrion] + Skin_hdd2crn [cytosol] | several | - | SLC22A9 or SLC22A1 or SLC25A20 or SLC25A29 or SLC22A4 | -
Skin_HMR_2655 | Skin_crn [cytosol] + Skin_stcrn [mitochondrion] ⇌ Skin_crn [mitochondrion] + Skin_stcrn [cytosol] | several | - | SLC22A9 or SLC22A1 or SLC25A20 or SLC25A29 or SLC22A4 | -
Skin_HMR_2679 | Skin_crn [cytosol] + Skin_arachcrn [mitochondrion] ⇌ Skin_crn [mitochondrion] + Skin_arachcrn [cytosol] | several | - | SLC22A9 or SLC22A1 or SLC25A20 or SLC25A29 or SLC22A4 | -
Skin_HMR_2712 | Skin_crn [cytosol] + Skin_M02637 [mitochondrion] ⇌ Skin_crn [mitochondrion] + Skin_M02637 [cytosol] | several | - | SLC22A9 or SLC22A1 or SLC25A20 or SLC25A29 or SLC22A4 | -
Skin_HMR_2715 | Skin_crn [mitochondrion] + Skin_strdnccrn [cytosol] ⇌ Skin_crn [cytosol] + Skin_strdnccrn [mitochondrion] | several | - | SLC22A9 or SLC22A1 or SLC25A20 or SLC25A29 or SLC22A4 | -
Skin_HMR_2731 | Skin_crn [cytosol] + Skin_c226crn [mitochondrion] ⇌ Skin_crn [mitochondrion] + Skin_c226crn [cytosol] | several | - | SLC22A9 or SLC22A1 or SLC25A20 or SLC25A29 or SLC22A4 | -
Skin_HMR_2744 | Skin_crn [cytosol] + Skin_lnlccrn [mitochondrion] ⇌ Skin_crn [mitochondrion] + Skin_lnlccrn [cytosol] | several | - | SLC22A9 or SLC22A1 or SLC25A20 or SLC25A29 or SLC22A4 | -
Skin_HMR_2753 | Skin_crn [cytosol] + Skin_dlnlcgcrn [mitochondrion] ⇌ Skin_crn [mitochondrion] + Skin_dlnlcgcrn [cytosol] | several | - | SLC22A9 or SLC22A1 or SLC25A20 or SLC25A29 or SLC22A4 | -
Skin_HMR_2757 | Skin_crn [cytosol] + Skin_arachdcrn [mitochondrion] ⇌ Skin_crn [mitochondrion] + Skin_arachdcrn [cytosol] | several | - | SLC22A9 or SLC22A1 or SLC25A20 or SLC25A29 or SLC22A4 | -
Skin_HMR_2760 | Skin_crn [cytosol] + Skin_adrncrn [mitochondrion] ⇌ Skin_adrncrn [cytosol] + Skin_crn [mitochondrion] | several | - | SLC22A9 or SLC22A1 or SLC25A20 or SLC25A29 or SLC22A4 | -
Skin_HMR_2609 | Skin_crn [cytosol] + Skin_M02973 [mitochondrion] ⇌ Skin_crn [mitochondrion] + Skin_M02973 [cytosol] | several | - | SLC22A9 or SLC22A1 or SLC25A20 or SLC25A29 or SLC22A4 | -
Skin_HMR_2644 | Skin_crn [cytosol] + Skin_hpdcacrn [mitochondrion] ⇌ Skin_crn [mitochondrion] + Skin_hpdcacrn [cytosol] | several | - | SLC22A9 or SLC22A1 or SLC25A20 or SLC25A29 or SLC22A4 | -
Skin_HMR_2667 | Skin_crn [mitochondrion] + Skin_elaidcrn [cytosol] ⇌ Skin_crn [cytosol] + Skin_elaidcrn [mitochondrion] | several | - | SLC22A9 or SLC22A1 or SLC25A20 or SLC25A29 or SLC22A4 | -
Skin_CRNCAR3tp | Skin_crn [cytosol] + Skin_pcrn [compartment x] → Skin_crn [compartment x] + Skin_pcrn [cytosol] | several | - | - | -
Skin_r0997 | Skin_crn [cytosol] + Skin_c8crn [compartment x] → Skin_crn [compartment x] + Skin_c8crn [cytosol] | several | - | CROT | -
Skin_HMR_2718 | Skin_crn [mitochondrion] + Skin_eicostetcrn [cytosol] ⇌ Skin_crn [cytosol] + Skin_eicostetcrn [mitochondrion] | several | - | SLC22A9 or SLC22A1 or SLC25A20 or SLC25A29 or SLC22A4 | -
Skin_HMR_2722 | Skin_crn [mitochondrion] + Skin_tmndnccrn [cytosol] ⇌ Skin_crn [cytosol] + Skin_tmndnccrn [mitochondrion] | several | - | SLC22A9 or SLC22A1 or SLC25A20 or SLC25A29 or SLC22A4 | -
Skin_crn_DIFF(c)_[swS] | Skin_crn [cytosol] → Skin_crn [swS] | several | - | - | -
Skin_EX_crn(swS)_[sw] | Skin_crn [swS] ⇌ crn [sw] | several | - | - | -
Skin_EICOSTETCRNt | Skin_eicostetcrn [cytosol] ⇌ Skin_eicostetcrn [mitochondrion] | several | - | SLC25A20 | -
Skin_ELAIDCRNt | Skin_elaidcrn [cytosol] ⇌ Skin_elaidcrn [mitochondrion] | several | - | SLC25A20 | -
Skin_LNLCCRNtd | Skin_lnlccrn [cytosol] ⇌ Skin_lnlccrn [extracellular space] | several | - | - | -
Skin_LNLCCRNNAt | Skin_na1 [cytosol] + Skin_lnlccrn [cytosol] ⇌ Skin_na1 [extracellular space] + Skin_lnlccrn [extracellular space] | several | - | - | -
Skin_ASNSERNaEx | Skin_na1 [extracellular space] + Skin_asn_L [extracellular space] + Skin_ser_L [cytosol] → Skin_na1 [cytosol] + Skin_asn_L [cytosol] + Skin_ser_L [extracellular space] | several | - | SLC1A5 | -
Skin_CAt7r | 3 Skin_na1 [extracellular space] + Skin_ca2 [cytosol] ⇌ 3 Skin_na1 [cytosol] + Skin_ca2 [extracellular space] | several | - | SLC8A3 or SLC8A3 or SLC8A3 or SLC8A1 or SLC8A3 or SLC8A3 or SLC8A2 or SLC8A3 | -
Skin_NCKt | 4 Skin_na1 [cytosol] + Skin_k [extracellular space] + Skin_ca2 [extracellular space] ⇌ 4 Skin_na1 [extracellular space] + Skin_k [cytosol] + Skin_ca2 [cytosol] | several | - | SLC24A4 or SLC24A3 or SLC24A1 or SLC24A4 or SLC24A2 or SLC24A4 | -
Skin_CAATPS | Skin_h2o [cytosol] + Skin_atp [cytosol] + Skin_ca2 [cytosol] → Skin_adp [cytosol] + Skin_pi [cytosol] + Skin_h [extracellular space] + Skin_ca2 [extracellular space] | several | - | ATP2B3 or ATP2B2 or ATP2B1 or ATP2B4 | -
Skin_ATPtm | Skin_adp [cytosol] + Skin_atp [mitochondrion] → Skin_atp [cytosol] + Skin_adp [mitochondrion] | several | - | SLC25A4 or SLC25A6 or SLC25A5 | -

Subsystem: Transport